The Consensus Genome-Scale Metabolic Model of Yeast (hongzhonglu/digital_cell_course): Transport [erm, er]
Organism: Saccharomyces cerevisiae S288C
5 reactions and 1 gene.

1. lignoceric acid transport, ER membrane-ER (r_3937)
   lignoceric acid [endoplasmic reticulum membrane] <-> lignoceric acid [endoplasmic reticulum]

2. cerotic acid transport, ER membrane-ER (r_3938)
   cerotic acid [endoplasmic reticulum membrane] <-> cerotic acid [endoplasmic reticulum]

3. ergosterol transport, ER-ER membrane (r_3939)
   ergosterol [endoplasmic reticulum] <-> ergosterol [endoplasmic reticulum membrane]

4. phosphate transport, ER-ER membrane (r_3940)
   phosphate [endoplasmic reticulum] -> phosphate [endoplasmic reticulum membrane]

5. Probable ATP-dependent permease (r_4174)
   cholesterol [endoplasmic reticulum] <-> cholesterol [endoplasmic reticulum membrane]
   Genes: ADP1
   Note: added after new annotation (PR #142)